Ltho_smetana (saranicolesousa/S4WC): Porphyrin and chlorophyll metabolism
Organism: an organism or community that the file does not name
12 reactions and 12 genes.
The model file names no subsystems; reactions are grouped by the subsystem or pathway that their identifiers have in BiGG, VMH, KEGG or MetaCyc, so a group may be only a fragment of its pathway.

reaction | equation | compartment | EC | gene rule | PMID
UF00615_M: protoporphyrinogen-IX:oxygen oxidoreductase (1.3.3.4) | 3 dioxygen + protoporphyrinogen(2-) => 3 hydrogen peroxide + protoporphyrin(2-) | mitochondrion | 1.3.3.4 | XP_002554787.1 | -
UF02154_M: protoheme ferro-lyase (protoporphyrin-forming) (4.99.1.1) | iron(2+) + protoporphyrin(2-) => 2 H+ + ferroheme b | mitochondrion | 4.99.1.1 | XP_002555702.1 | -
UF02146_M: Cytochrome c apocytochrome-c-lyase (4.4.1.17) | ferroheme b <=> ferrocytochrome c | mitochondrion | 4.4.1.17 | XP_002552781.1 | -
UF02092_C: 5-aminolevulinate hydro-lyase (adding 5-aminolevulinate and cyclizing porphobilinogen-forming) (4.2.1.24 | 2 5-amino-4-oxopentanoate + H+ => 2 water + porphobilinogen(1-) | cytosol | 4.2.1.24 | XP_002552898.1 | -
UF01171_C: porphobilinogen:(4-[2-carboxyethyl]-3-[carboxymethyl]pyrrol-2-yl)methyltransferase (hydrolysing) (2.5.1.61) | water + 4 porphobilinogen(1-) => hydroxymethylbilane + 4 ammonium | cytosol | 2.5.1.61 | XP_002553937.1 | -
UF02111_C: Hydroxymethylbilane hydro-lyase(cyclizing) (4.2.1.75) | hydroxymethylbilane => water + uroporphyrinogen III(8-) | cytosol | 4.2.1.75 | XP_002553259.1 | -
UF00826_C: S-adenosyl-L-methionine:uroporphyrin-III C-methyltransferase (2.1.1.107) | 2 S-adenosyl-L-methionine zwitterion + uroporphyrinogen III(8-) => 2 S-adenosyl-L-homocysteine zwitterion + dihydrosirohydrochlorin + 4 H+ | cytosol | 2.1.1.107 | XP_002552393.1 or XP_002556417.1 | -
UF00608_C: S-Adenosyl-L-methionine:uroporphyrin-III C-methyltransferase (1.3.1.76) | dihydrosirohydrochlorin + NAD(1-) => H+ + NADH(2-) + sirohydrochlorin(8-) | cytosol | 1.3.1.76 | XP_002556176.1 | -
UF02155_C: S-Adenosyl-L-methionine:uroporphyrin-III C-methyltransferase (4.99.1.4) | iron(2+) + sirohydrochlorin(8-) => 2 H+ + siroheme(8-) | cytosol | 4.99.1.4 | XP_002556176.1 | -
UF01896_C: Uroporphyrinogen-III carboxy-lyase (4.1.1.37) | 4 H+ + uroporphyrinogen III(8-) => 4 carbon dioxide + coproporphyrinogen III(4-) | cytosol | 4.1.1.37 | XP_002552442.1 | -
UF00614_C: Coproporphyrinogen:oxygen oxidoreductase(decarboxylating) (1.3.3.3) | coproporphyrinogen III(4-) + 2 H+ + dioxygen => 2 carbon dioxide + 2 water + protoporphyrinogen(2-) | cytosol | 1.3.3.3 | XP_002552538.1 | -
UF02252_C: L-glutamate:tRNA(Glu) ligase (AMP-forming) (6.1.1.17|6.1.1.24) | ATP(4-) + L-glutamate + tRNA(Glu) => AMP(2-) + Glu-tRNA(Glu) + diphosphate(3-) | cytosol | 6.1.1.17, 6.1.1.24 | XP_002555069.1 | -